Lactobacillus plantarum WJL (Tjmoutinho/Lactobacillus): Glycine, serine and threonine metabolism
Organism: Lactiplantibacillus plantarum WJL
21 reactions and 30 genes.
The model file names no subsystems; reactions are grouped by the subsystem or pathway that their identifiers have in BiGG, VMH, KEGG or MetaCyc, so a group may be only a fragment of its pathway.

1. ATP:L-aspartate 4-phosphotransferase, EC 2.7.2.4
   ATP + L-Aspartate <=> ADP + 4-Phospho-L-aspartate  (cytosol)
   Genes: (1350466_._4_._peg_._1046 or 1350466_._4_._peg_._3112) or 1350466_._4_._peg_._2692

2. L-Aspartate-4-semialdehyde:NADP+ oxidoreductase (phosphorylating), EC 1.2.1.11
   NADPH + H+ + 4-Phospho-L-aspartate => NADP + Phosphate + L-Aspartate4-semialdehyde  (cytosol)
   Genes: 1350466_._4_._peg_._1268 or 1350466_._4_._peg_._1268

3. L-Homoserine:NAD+ oxidoreductase, EC 1.1.1.3
   NAD + L-Homoserine <=> NADH + H+ + L-Aspartate4-semialdehyde  (cytosol)
   Genes: (1350466_._4_._peg_._1241 or 1350466_._4_._peg_._2733) or (1350466_._4_._peg_._1241 or 1350466_._4_._peg_._2733)

4. L-Homoserine:NADP+ oxidoreductase, EC 1.1.1.3
   NADP + L-Homoserine <=> NADPH + H+ + L-Aspartate4-semialdehyde  (cytosol)
   Genes: (1350466_._4_._peg_._1241 or 1350466_._4_._peg_._2733) or (1350466_._4_._peg_._1241 or 1350466_._4_._peg_._2733)

5. ATP:(R)-glycerate 3-phosphotransferase, EC 2.7.1.31
   ATP + Glycerate <=> ADP + H+ + 3-Phosphoglycerate  (cytosol)
   Genes: 1350466_._4_._peg_._1863

6. 3-Phospho-D-glycerate:NAD+ 2-oxidoreductase, EC 1.1.1.95
   NAD + 3-Phosphoglycerate <=> NADH + H+ + 3-Phosphonooxypyruvate  (cytosol)
   Genes: 1350466_._4_._peg_._118 or 1350466_._4_._peg_._1449 or 1350466_._4_._peg_._2412

7. 3-Phosphoserine:2-oxoglutarate aminotransferase, EC 2.6.1.52
   2-Oxoglutarate + phosphoserine <=> L-Glutamate + 3-Phosphonooxypyruvate  (cytosol)
   Genes: 1350466_._4_._peg_._2413

8. D-Glycerate:NADP+ 2-oxidoreductase, EC 1.1.1.79, 1.1.1.81
   NADP + Glycerate <=> NADPH + H+ + Hydroxypyruvate  (cytosol)
   Genes: 1350466_._4_._peg_._2932 or 1350466_._4_._peg_._2932

9. D-Glycerate:NAD+ 2-oxidoreductase, EC 1.1.1.26, 1.1.1.29, 1.1.1.81
   NAD + Glycerate <=> NADH + H+ + Hydroxypyruvate  (cytosol)
   Genes: 1350466_._4_._peg_._2932 or 1350466_._4_._peg_._2932 or 1350466_._4_._peg_._2932

10. ATP:L-homoserine O-phosphotransferase, EC 2.7.1.39
   ATP + L-Homoserine <=> ADP + H+ + O-Phospho-L-homoserine  (cytosol)
   Genes: 1350466_._4_._peg_._2734

11. O-phospho-L-homoserine phosphate-lyase (adding water;L-threonine-forming), EC 4.2.3.1, 4.2.99.2
   H2O + O-Phospho-L-homoserine => Phosphate + L-Threonine  (cytosol)
   Genes: 1350466_._4_._peg_._1421

12. L-Arginine:glycine amidinotransferase, EC 2.1.4.1
   Glycine + L-Arginine <=> Ornithine + Glycocyamine  (cytosol)
   Genes: 1350466_._4_._peg_._1292 or 1350466_._4_._peg_._2071

13. rxn12191, EC 1.1.1.-, 1.1.1.1
   NADP + Choline <=> NADPH + H+ + Betaine aldehyde  (cytosol)
   Genes: 1350466_._4_._peg_._1521 or 1350466_._4_._peg_._1680 or 1350466_._4_._peg_._2191 or 1350466_._4_._peg_._2525 or 1350466_._4_._peg_._491

14. choline dehydrogenase, EC 1.1.1.1
   NAD + Choline <=> NADH + H+ + Betaine aldehyde  (cytosol)
   Genes: 1350466_._4_._peg_._1521 or 1350466_._4_._peg_._1680 or 1350466_._4_._peg_._2191 or 1350466_._4_._peg_._2525 or 1350466_._4_._peg_._491

15. L-cystathionine cysteine-lyase (deaminating; 2-oxobutanoate-forming), EC 4.4.1.1
   H2O + Cystathionine => NH3 + L-Cysteine + 2-Oxobutyrate  (cytosol)
   Genes: 1350466_._4_._peg_._2458

16. L-serine hydro-lyase (adding hydrogen sulfide, L-cysteine-forming), EC 4.2.1.22
   L-Serine + H+ + H2S <=> H2O + L-Cysteine  (cytosol)
   Genes: 1350466_._4_._peg_._2459

17. D-serine ammonia-lyase, EC 4.3.1.18
   D-Serine => NH3 + Pyruvate  (cytosol)
   Genes: 1350466_._4_._peg_._1437

18. L-serine ammonia-lyase, EC 4.2.1.13, 4.3.1.17, 4.3.1.19
   L-Serine => NH3 + Pyruvate  (cytosol)
   Genes: 1350466_._4_._peg_._2666 and 1350466_._4_._peg_._2667

19. 5,10-Methylenetetrahydrofolate:glycine hydroxymethyltransferase, EC 2.1.2.1
   H2O + Glycine + 5-10-Methylenetetrahydrofolate <=> L-Serine + Tetrahydrofolate  (cytosol)
   Genes: 1350466_._4_._peg_._1110

20. L-serine hydro-lyase [adding 1-C-(indol-3-yl)glycerol 3-phosphate; L-tryptophan and glyceraldehyde-3-phosphate-forming], EC 4.2.1.20
   L-Serine + Indoleglycerol phosphate => H2O + L-Tryptophan + Glyceraldehyde3-phosphate  (cytosol)
   Genes: 1350466_._4_._peg_._484 and 1350466_._4_._peg_._485

21. S-aminomethyldihydrolipoylprotein:(6S)-tetrahydrofolate aminomethyltransferase (ammonia-forming), EC 2.1.2.10
   Tetrahydrofolate + S-Aminomethyldihydrolipoylprotein => NH3 + 5-10-Methylenetetrahydrofolate + Dihydrolipolprotein  (cytosol)
   Genes: 1350466_._4_._peg_._1388

Genes: 1350466_._4_._peg_._2666, 1350466_._4_._peg_._2667, 1350466_._4_._peg_._1046, 1350466_._4_._peg_._3112, 1350466_._4_._peg_._2692, 1350466_._4_._peg_._1863, 1350466_._4_._peg_._1110, 1350466_._4_._peg_._1241, 1350466_._4_._peg_._2733, 1350466_._4_._peg_._1268, 1350466_._4_._peg_._2932, 1350466_._4_._peg_._2734, 1350466_._4_._peg_._1292, 1350466_._4_._peg_._2071, 1350466_._4_._peg_._1521, 1350466_._4_._peg_._1680, 1350466_._4_._peg_._2191, 1350466_._4_._peg_._2525, 1350466_._4_._peg_._491, 1350466_._4_._peg_._1421, 1350466_._4_._peg_._2459, 1350466_._4_._peg_._118, 1350466_._4_._peg_._1449, 1350466_._4_._peg_._2412, 1350466_._4_._peg_._1388, 1350466_._4_._peg_._2458, 1350466_._4_._peg_._1437, 1350466_._4_._peg_._484, 1350466_._4_._peg_._485, 1350466_._4_._peg_._2413